O-GLYCAN SYNTHESIS in an organism or community that the file does not name
Subsystem of reduced_model_S40 (LewisLabUCSD/iCHO3K), a genome-scale metabolic model of an organism or community that the file does not name. It holds 27 reactions and 60 genes.

1. dolichyl-beta-D-mannosyl-phosphate:protein-serine O-D-mannosyltransferase (DOLPOMTr)
   dolichyl phosphate d-mannose + protein-linked serine or threonine residue (o-glycosylation site) => H+ + dolichyl phosphate(2-) + mser  (endoplasmic reticulum)
   Genes: Pomt1 and Pomt2

2. mser transport (MSERterg)
   mser [endoplasmic reticulum] => mser [Golgi apparatus]
   Genes: Sar1b or (Sar1a and Sec13 and Sec31a) or (Sec31b and Sec23a) or (Sec23b and Sec24c) or Sec24a or Sec24b or Sec24d

3. protein O-linked mannose N-acetylglucosaminyltransferase (POMGNT2g)
   udp-n-acetyl-d-glucosamine + mser => udp c9h11n2o12p2 + nmser  (Golgi apparatus)
   Genes: Pomgnt1

4. UDP-galactose:N-acetyl-beta-D-glucosaminylglycopeptide beta-1,4-galactosyltransferase (GNOFGALTg)
   udpgalactose + nmser => udp c9h11n2o12p2 + (gal)1 (glcnac)1 (man)1 (ser/thr)1  (Golgi apparatus)
   Genes: B4galt1 or B4galt3 or B4galt2 or B4galt5

5. protein O-mannose beta-1,4-N-acetylglucosaminyltransferase (POMGNTr)
   udp-n-acetyl-d-glucosamine + mser => udp c9h11n2o12p2 + n(m)ser  (endoplasmic reticulum)
   Genes: Pomgnt2

6. protein O-mannose beta-1,3-N-acetylgalactosaminyltransferase (POMGNGALNTr)
   n(m)ser + udp-n-acetyl-d-galactosamine(2-) => udp c9h11n2o12p2 + (galnac)1 (glcnac)1 (man)1 (ser/thr)1  (endoplasmic reticulum)
   Genes: B3galnt2

7. protein-O-mannose kinase (POMKr)
   (galnac)1 (glcnac)1 (man)1 (ser/thr)1 + atp c10h12n5o13p3 => adp c10h12n5o10p2 + (galnac)1 (glcnac)1 (man)1 (ser/thr)1-Phosphate  (endoplasmic reticulum)
   Genes: Pomk

8. GDP-Fucose Protein O-Fucosyltransferase (GDPFPOFTr)
   protein-linked serine or threonine residue (o-glycosylation site) + gdp-l-fucose => H+ + fucosyl-polypeptide + GDP  (endoplasmic reticulum)
   Genes: Pofut1 or Pofut2

9. fser transport (FSERterg)
   fucosyl-polypeptide [endoplasmic reticulum] => fucosyl-polypeptide [Golgi apparatus]

10. UDP-D-GlcNAc:O-L-fucosylpeptide 3-beta-N-acetyl-D-glucosaminyltransferase (OFPGLCNACTg)
   udp-n-acetyl-d-glucosamine + fucosyl-polypeptide => H+ + udp c9h11n2o12p2 + n-acetylglucosaminyl, fucosyl-polypeptide  (Golgi apparatus)
   Genes: Lfng or Mfng or Rfng

11. UDP-galactose:N-acetyl-beta-D-glucosaminylglycopeptide beta-1,4-galactosyltransferase (GNOFPGALTg)
   udpgalactose + n-acetylglucosaminyl, fucosyl-polypeptide => H+ + udp c9h11n2o12p2 + galactosyl, n-acetylglucosaminyl, fucosyl-polypeptide  (Golgi apparatus)
   Genes: B4galt1 or B4galt3 or B4galt2 or B4galt5

12. UDP-glucose:O-linked fucose beta-1,3-glucosyltransferase (UPDGOFUCBGTr)
   fucosyl-polypeptide + udpglucose => H+ + udp c9h11n2o12p2 + glucosyl, fucosyl-polypeptide  (endoplasmic reticulum)
   Genes: B3glct

13. UDP-galactose:N-acetyl-beta-D-glucosaminylglycopeptide beta-1,4-galactosyltransferase (GNOFPGALT2g)
   udpgalactose + n2mser => udp c9h11n2o12p2 + (gal)2 (glcnac)2 (man)1 (ser/thr)1  (Golgi apparatus)
   Genes: B4galt1 or B4galt3 or B4galt2 or B4galt5

14. protein O-glucosyltransferase (POGLUTr)
   protein-linked serine or threonine residue (o-glycosylation site) + udpglucose => udp c9h11n2o12p2 + [protein]-3-o-(beta-d-xylosyl)-l-serine  (endoplasmic reticulum)
   Genes: Poglut1 or Xylt1 or Xylt2

15. UDP-xylose:glucoside alpha-1,3-xylosyltransferase (GXYLTr)
   [protein]-3-o-(beta-d-xylosyl)-l-serine + udp-d-xylose => udp c9h11n2o12p2 + xylalpha(1-3)glcbeta-ser53-egf-like domain of bovine factor ix(45-87)  (endoplasmic reticulum)
   Genes: Gxylt1 or Gxylt2

16. D-Ribitol-5-Phosphate Cytidylyltransferase (RBT5PCYTr)
   H+ + ctp c9h12n3o14p3 + d-ribitol 5-phosphate => diphosphate + cdp-ribitol  (cytosol)
   Genes: Crppa

17. Core 2 acetylglucosaminyltransferase, Golgi apparatus (CORE2GTg), EC 2.4.1.102
   udp-n-acetyl-d-glucosamine + t antigen (core 1) => H+ + udp c9h11n2o12p2 + core2 g  (Golgi apparatus)
   Genes: Gcnt1 or Gcnt3 or Gcnt4

18. Core 3 beta-GlcNAc-transferase, Golgi apparatus (CORE3GTg), EC 2.4.1.147
   udp-n-acetyl-d-glucosamine + tn antigen g => H+ + udp c9h11n2o12p2 + core3 g  (Golgi apparatus)
   Genes: B3gnt6

19. Core 4 beta6-GalNAc-transferase, Golgi apparatus (CORE4GTg), EC 2.4.1.148
   udp-n-acetyl-d-glucosamine + core3 g => H+ + udp c9h11n2o12p2 + core4 g  (Golgi apparatus)
   Genes: Gcnt3

20. Core 6 beta-GlcNAc-transferase A, Golgi apparatus (CORE6GTg)
   udp-n-acetyl-d-glucosamine + tn antigen g => H+ + udp c9h11n2o12p2 + core6 g  (Golgi apparatus)
   Genes: Gcnt1

21. N-acetylgalactosamine 4-beta-galactosyltransferase, Golgi apparatus (N4Tg)
   udpgalactose + core6 g => H+ + udp c9h11n2o12p2 + f1alpha  (Golgi apparatus)
   Genes: B4galt5

22. GalNAc transferase, Golgi apparatus (GALNTg)
   udp-n-acetyl-d-galactosamine + protein-linked serine or threonine residue (o-glycosylation site) => H+ + udp c9h11n2o12p2 + tn antigen g  (Golgi apparatus)
   Genes: Galnt6 or Galnt1 or Galnt2 or Galnt13 or Galnt8 or Galnt7 or Galnt15 or Galnt3 or Galnt9 or Galnt10 or Galnt5 or Galnt11 or Galnt12 or LOC100765247 or Galnt14 or Galnt18 or Galnt16 or Galnt17 or Galntl6

23. Beta-1, 3-Galactosyl-O-Glycosyl-Glycoprotein Beta-1, 6-N-Acetylglucosaminyltransferase (HMR_7180)
   udp-n-acetyl-d-glucosamine + tn antigen g => udp c9h11n2o12p2 + (galnac)1 (glcnac)1 (ser/thr)1  (Golgi apparatus)
   Genes: Gcnt3 or Gcnt4 or Gcnt1

24. HMR 7181 (HMR_7181)
   udpgalactose + (galnac)1 (glcnac)1 (ser/thr)1 => udp c9h11n2o12p2 + (gal)1 (galnac)1 (glcnac)1 (ser/thr)1  (Golgi apparatus)
   Genes: B4galt5

25. N-acetylgalactosamine 3-beta-galactosyltransferase, Golgi apparatus (N3Tg), EC 2.4.1.122
   udpgalactose + tn antigen g => H+ + udp c9h11n2o12p2 + t antigen (core 1)  (Golgi apparatus)
   Genes: C1galt1

26. GlcNAc transferase, Golgi apparatus (GLCNCTg)
   udp-n-acetyl-d-glucosamine + protein-linked serine or threonine residue (o-glycosylation site) => H+ + udp c9h11n2o12p2 + bigg id not found in bigg  (Golgi apparatus)
   Genes: Eogt or Ogt

27. O-GlcNAcase (OGLNA)
   h2o + bigg id not found in bigg => protein-linked serine or threonine residue (o-glycosylation site) + n-acetyl-d-glucosamine  (Golgi apparatus)
   Genes: Oga